Path2Models BMID000000140495: Tryptophan metabolism
Organism: Synechococcus sp. (strain ATCC 27144 / PCC 6301 / SAUG 1402/1)
10 reactions and 5 genes.
The model assigns no subsystems; reactions are grouped by the KEGG pathway of their KEGG reaction, so a group may be only a fragment of its pathway. Arrows are two-way because the pipeline did not curate directions.

- 2 H(+) + 2 hydrogen peroxide + 2 superoxide + Cinnavalininate ⇌ 2 3-hydroxyanthranilate + 4 dioxygen in the intracellular. R02670 (EC 1.11.1.21, 1.11.1.6), encoded by syc2431_d.
- H2O + 5-hydroxykynurenamine + dioxygen ⇌ NH4(+) + H2O + hydrogen peroxide + quinoline-4,6-diol in the intracellular. 5-Hydroxykynurenamine:oxygen oxidoreductase(deaminating)(flavin-containing) (EC 1.4.3.4), encoded by syc1144_c.
- dioxygen + 3-Hydroxykynurenamine ⇌ NH4(+) + hydrogen peroxide + quinoline-4,8-diol in the intracellular. 3-Hydroxykynurenamine:oxygen oxidoreductase(deaminating)(flavin-containing) (EC 1.4.3.4), encoded by syc1144_c.
- H(+) + H2O + serotonin + dioxygen ⇌ H(+) + (5-hydroxyindol-3-yl)acetaldehyde + NH4(+) + hydrogen peroxide in the intracellular. 5-Hydroxytryptamine:oxygen oxidoreductase(deaminating)(flavin-containing) (EC 1.4.3.21, 1.4.3.22, 1.4.3.4), encoded by syc1144_c.
- 2 H(+) + NADH(2-) + (5-hydroxyindol-3-yl)acetate ⇌ (5-hydroxyindol-3-yl)acetaldehyde + H2O + NAD(+) in the intracellular. 5-Hydroxyindoleacetaldehyde:NAD+ oxidoreductase (EC 1.2.1.3), encoded by syc1030_d.
- H(+) + (5-hydroxyindol-3-yl)acetate + hydrogen peroxide ⇌ (5-hydroxyindol-3-yl)acetaldehyde + H2O + dioxygen in the intracellular. 5-hydroxyindoleacetaldehyde:oxygen oxidoreductase (EC 1.2.3.1), encoded by syc1030_d.
- H(+) + H2O + dioxygen + tryptaminium ⇌ H(+) + NH4(+) + hydrogen peroxide + indole-3-acetaldehyde in the intracellular. Tryptamine:oxygen oxidoreductase(deaminating) (EC 1.4.3.21, 1.4.3.22, 1.4.3.4), encoded by syc1144_c.
- H2O + indole-3-acetaldehyde + NAD(+) ⇌ 2 H(+) + NADH(2-) + indole-3-acetate in the intracellular. Indole-3-acetaldehyde:NAD+ oxidoreductase (EC 1.2.1.3), encoded by syc1030_d.
- H2O + indole-3-acetamide ⇌ NH4(+) + indole-3-acetate in the intracellular. Indole-3-acetamide amidohydrolase (EC 3.5.1.4), encoded by MetaCyc_GCDQ_7_MONOMER or MetaCyc_GCDQ_512_MONOMER.
- H2O + quinolinate(2-) ⇌ cis,cis-2-amino-3-(3-oxoprop-1-enyl)but-2-enedioate in the intracellular. R04293, no gene assigned.